blankName (saracardoso/Metabolic_Models): Pyruvate metabolism
Organism: Homo sapiens
33 reactions and 47 genes.

- acetaldehyde + H2O + NAD+ -> acetate + 2 H+ + NADH in the cytosol. MAR01568 (EC 1.2.1.4, 1.2.1.5), encoded by ALDH3B1 or ALDH3A1 or ALDH3B2 or ALDH1A3. PMID 11790142, 2060039, 2549038, 4387261, 8155713, 8328987. Rhea 25295, 25294; KEGG R00710; MetaNetX MNXR95749. Closed in the default model.
- malate + NAD+ -> CO2 + NADH + pyruvate in the mitochondria. MAR04087 (EC 1.1.1.38, 1.1.1.39), encoded by ME2 or ME3. PMID 15989682, 16171388, 4407365, 4778267, 7757881, 8106447. KEGG R00214; MetaNetX MNXR101446. Closed in the default model.
- ATP + HCO3- + pyruvate -> ADP + H+ + OAA + Pi in the mitochondria. MAR04143 (EC 6.4.1.1), encoded by PC. PMID 12437512, 7918683. Rhea 20845, 20844; KEGG R00344; MetaNetX MNXR102391.
- GTP + OAA -> CO2 + GDP + PEP in the mitochondria. MAR04103 (EC 4.1.1.32), encoded by PCK2. PMID 11851336, 14505680, 728402, 8325643, 8645161. Rhea 10389, 10388; KEGG R00431; MetaNetX MNXR102487. Closed in the default model.
- H+ + NADH + pyruvate <-> L-lactate + NAD+ in the mitochondria. MAR04280 (EC 1.1.1.27), encoded by LDHB or LDHA or UEVLD or LDHC or LDHAL6A or LDHAL6B. PMID 12042361, 17045662, 7449128, 9927705, 18253497. KEGG R00703; MetaNetX MNXR101040.
- malate + NADP+ -> CO2 + NADPH + pyruvate in the cytosol. MAR04089 (EC 1.1.1.38, 1.1.1.40), encoded by RWDD2A or ME1. PMID 15989682, 16171388, 1935931, 4407365, 4778267, 7757881, 8106447. KEGG R00216; MetaNetX MNXR101443. Closed in the default model.
- D-lactate + NAD+ <-> H+ + NADH + pyruvate in the cytosol. MAR08512 (EC 1.1.2.4), encoded by LDHD. KEGG R00704; MetaNetX MNXR101037.
- malate + NADP+ -> CO2 + NADPH + pyruvate in the mitochondria. MAR04091 (EC 1.1.1.38, 1.1.1.40), encoded by ME2 or ME3. PMID 15989682, 16171388, 1935931, 4407365, 4778267, 7757881, 8106447. KEGG R00216; MetaNetX MNXR101443. Closed in the default model.
- acetyl-CoA + H2O -> acetate + CoA + H+ in the cytosol. MAR04093 (EC 3.1.2.1), encoded by ACOT12. PMID 11322891, 12545200, 16951743, 34392, 6151837, 7696329. Rhea 20290, 20289; KEGG R00227; MetaNetX MNXR95363. Closed in the default model.
- acetyl-CoA + H2O -> acetate + CoA + H+ in the mitochondria. MAR04095 (EC 3.1.2.1), encoded by ACOT12. PMID 11322891, 12545200, 16951743, 34392, 6151837, 7696329. Rhea 20290, 20289; KEGG R00227; MetaNetX MNXR95363. Closed in the default model.
- GTP + OAA -> CO2 + GDP + PEP in the cytosol. MAR04101 (EC 4.1.1.32), encoded by PCK1. PMID 11851336, 14505680, 728402, 8325643, 8645161. Rhea 10389, 10388; KEGG R00431; MetaNetX MNXR102487.
- CDP + H+ + PEP -> CTP + pyruvate in the cytosol. MAR04193 (EC 2.7.1.40), encoded by PKM or PKLR. PMID 1009117, 7154942. Rhea 56954, 56952; KEGG R00572; MetaNetX MNXR103373.
- acetone + H+ + NADPH + O2 -> H2O + hydroxyacetone + NADP+ in the cytosol. MAR08498, encoded by CYP2E1. MetaNetX MNXR95423. Closed in the default model.
- H+ + hydroxyacetone + NADPH + O2 -> 2 H2O + methylglyoxal + NADP+ in the cytosol. MAR08499, encoded by CYP2E1. MetaNetX MNXR95422.
- GSH + methylglyoxal -> (R)-S-lactoylglutathione in the cytosol. MAR03853 (EC 4.4.1.5), encoded by GLO1 or GLOD4. Rhea 19071, 19069; KEGG R02530; MetaNetX MNXR100355.
- (R)-S-lactoylglutathione + H2O -> D-lactate + GSH + H+ in the cytosol. MAR03857 (EC 3.1.2.6), encoded by HAGH or HAGHL. KEGG R01736; MetaNetX MNXR100353.
- D-lactate [cytosol] + 2 ferricytochrome C [mitochondria] -> 2 ferrocytochrome C [mitochondria] + 2 H+ [cytosol] + pyruvate [cytosol]. MAR03859 (EC 1.1.2.4), encoded by LDHD or CYB5D1. KEGG R00197; MetaNetX MNXR106428. Closed in the default model.
- (R)-S-lactoylglutathione + H+ + NADH <-> D-lactaldehyde + GSH + NAD+ in the cytosol. MAR08502 (EC 1.1.1.1), encoded by ADHFE1 or ADH6 or ADH1A or ADH7 or ADH1B or ADH5 or ADH4 or ADH1C. KEGG R03082; MetaNetX MNXR101009.
- D-lactaldehyde + H2O + NAD+ -> D-lactate + 2 H+ + NADH in the cytosol. MAR08504 (EC 1.2.1.3), encoded by ALDH3A2 or ALDH2 or ALDH1B1 or ALDH9A1 or ALDH7A1. KEGG R01735; MetaNetX MNXR101019. Closed in the default model.
- D-lactaldehyde + H+ + NADPH -> NADP+ + propane-1,2-diol in the cytosol. MAR08509 (EC 1.1.1.21, 1.1.1.2), encoded by AKR7A2 or AKR1B1 or AKR1A1. MetaNetX MNXR103108.
- NAD+ + propane-1,2-diol -> D-lactaldehyde + H+ + NADH in the cytosol. MAR08507, encoded by ADHFE1 or ADH6 or PTGR3 or ADH1A or ADH7 or ADH1B or ADH5 or ADH4 or ADH1C. MetaNetX MNXR95713. Closed in the default model.
- NAD+ + propane-1,2-diol -> H+ + lactaldehyde + NADH in the cytosol. MAR08508, encoded by ADHFE1 or ADH6 or PTGR3 or ADH1A or ADH7 or ADH1B or ADH5 or ADH4 or ADH1C. MetaNetX MNXR95714. Closed in the default model.
- H+ + lactaldehyde + NADPH -> NADP+ + propane-1,2-diol in the cytosol. MAR03855 (EC 1.1.1.21), encoded by AKR1B1 or AKR1B10. KEGG R02577; MetaNetX MNXR107414. Closed in the default model.
- H2O + lactaldehyde + NAD+ -> 2 H+ + L-lactate + NADH in the cytosol. MAR08503 (EC 1.2.1.4, 1.2.1.5), encoded by ALDH3B1 or ALDH3A2 or ALDH3A1 or ALDH3B2 or ALDH9A1 or ALDH7A1 or ALDH1A3. MetaNetX MNXR101018. Closed in the default model.
- 2 ferricytochrome C [mitochondria] + L-lactate [cytosol] -> 2 ferrocytochrome C [mitochondria] + 2 H+ [cytosol] + pyruvate [cytosol]. MAR08514 (EC 1.1.2.4), encoded by LDHD or CYB5D1. KEGG R00196. Closed in the default model.
- H+ + methylglyoxal + NADH -> lactaldehyde + NAD+ in the cytosol. MAR03854 (EC 1.1.1.21), encoded by AKR1B1 or AKR1B10. KEGG R02531; MetaNetX MNXR95715. Closed in the default model.
- H+ + methylglyoxal + NADPH -> hydroxyacetone + NADP+ in the cytosol. MAR08497 (EC 1.1.1.21, 1.1.1.2), encoded by AKR7A2 or AKR1B1 or AKR1A1. Rhea 27988, 27986; KEGG R02528; MetaNetX MNXR95788.
- H+ + hydroxyacetone + NADPH -> NADP+ + propane-1,2-diol in the cytosol. MAR08500 (EC 1.1.1.21, 1.1.1.2), encoded by AKR7A2 or AKR1B1 or AKR1A1. MetaNetX MNXR95789.
- H+ + methylglyoxal + NADPH -> D-lactaldehyde + NADP+ in the cytosol. MAR08501 (EC 1.1.1.79, 1.1.1.81), encoded by GRHPR. MetaNetX MNXR101007.
- H2O + lactaldehyde + NAD+ -> 2 H+ + L-lactate + NADH in the mitochondria. MAR08506 (EC 1.2.1.3), encoded by ALDH3A2 or ALDH2 or ALDH1B1 or ALDH9A1 or ALDH7A1. MetaNetX MNXR101018. Closed in the default model.
- (R)-S-lactoylglutathione + H2O -> D-lactate + GSH + H+ in the mitochondria. MAR08511 (EC 3.1.2.6), encoded by HAGH or HAGHL. KEGG R01736; MetaNetX MNXR100353.
- DHAP -> methylglyoxal + Pi in the cytosol. MAR08516, encoded by AUH. Rhea 17938, 17937; KEGG R01016; MetaNetX MNXR101551. Closed in the default model.
- GAP -> methylglyoxal + Pi in the cytosol. MAR08517 (EC 4.2.3.3), no gene assigned. KEGG R01016; MetaNetX MNXR101551, MNXR101552. Closed in the default model.

Genes: ALDH3B1, ALDH3A1, ALDH3B2, ALDH1A3, GLO1, GLOD4, AKR1B1, AKR1B10, HAGH, HAGHL, LDHD, CYB5D1, ME2, ME3, RWDD2A, ME1, ACOT12, PCK1, PCK2, PC, PKM, PKLR, AKR7A2, AKR1A1, CYP2E1, GRHPR, ADHFE1, ADH6, ADH1A, ADH7, ADH1B, ADH5, ADH4, ADH1C, ALDH3A2, ALDH9A1, ALDH7A1, ALDH2, ALDH1B1, PTGR3, AUH, LDHB, LDHA, UEVLD, LDHC, LDHAL6A, LDHAL6B